Biosynthesis of ansamycins in Streptococcus pneumoniae serotype 2 (strain D39 / NCTC 7466)
Subsystem of Path2Models BMID000000140491, a genome-scale metabolic model of Streptococcus pneumoniae serotype 2 (strain D39 / NCTC 7466). It holds 1 reaction and 3 genes.
The model assigns no subsystems; reactions are grouped by the KEGG pathway of their KEGG reaction, so a group may be only a fragment of its pathway. Arrows are two-way because the pipeline did not curate directions.

reaction | equation | compartment | EC | gene rule | PMID
MNXR60191_i: sedoheptulose-7-phosphate:D-glyceraldehyde-3-phosphate glycolaldehydetransferase | sedoheptulose 7-phosphate(2-) + 1-deoxy-1-imino-D-erythrose 4-phosphate ⇌ 3-amino-3-deoxy-D-fructose 6-phosphate + D-ribose 5-phosphate | intracellular | 2.2.1.-, 2.2.1.1 | SPD_1839 or SPD_1957 or SPD_1958 | -

Genes: SPD_1839, SPD_1957, SPD_1958